Tryptophan metabolism in Simonsiella muelleri ATCC 29453
Subsystem of 641147.8 (emmamglass/ProbioticsAndWomensHealth), a genome-scale metabolic model of Simonsiella muelleri ATCC 29453. It holds 7 reactions and 8 genes.
The model file names no subsystems; reactions are grouped by the subsystem or pathway that their identifiers have in BiGG, VMH, KEGG or MetaCyc, so a group may be only a fragment of its pathway.
The model names genes by KEGG entries, such as tje:TJEJU_1408. These are probably homologs, not this organism's own genes.

reaction | equation | compartment | EC | gene rule | PMID
rxn02743_c: 2-Aminomuconate Aminohydrolase | o-Aminomuconate + H2O => 4-Oxalocrotonate + NH3 | cytosol | 3.5.99.5 | tje:TJEJU_1408 or xba:C7S18_00565 | -
rxn33432_c: 5-Hydroxyindoleacetaldehyde:NAD+ oxidoreductase | 5-Hydroxyindoleacetaldehyde + H2O + NAD <=> 5-Hydroxyindoleacetate + NADH + 2 H+ | cytosol | 1.2.1.3 | smur:BWP33_08135 | -
rxn31901_c: Indole-3-acetaldehyde:NAD+ oxidoreductase | Indoleacetaldehyde + H2O + NAD <=> Indoleacetate + NADH + 2 H+ | cytosol | 1.2.1.3 | smur:BWP33_08135 | -
rxn38356_c: 3-Indoleacetonitrile aminohydrolase | 3-Indoleacetonitrile + 2 H2O <=> NH3 + Indoleacetate | cytosol | 3.5.5.1 | dar:Daro_3329 | -
rxn11962_c: Hydorogen-peroxide:hydrogen-peroxide oxidoreductase | 2 3-Hydroxyanthranilate + 4 O2 => 2 O2- + Cinnavalininate + 2 H2O2 + 2 H+ | cytosol | 1.11.1.21, 1.11.1.6 | smur:BWP33_04835 | -
rxn33618_c: 2-Oxoadipate Dehydrogenase Complex | 2-Oxoadipate + NAD + CoA <=> Glutaryl-CoA + NADH + CO2 | cytosol | 1.2.4.2, 1.8.1.4, 2.3.1.61 | cste:H3L98_08195 | -
rxn38702_c: Indole Acetamide Hydrolase | Indole-3-acetamide + H2O => NH3 + Indoleacetate | cytosol | 3.5.1.4 | vei:Veis_0353 or lagg:B0E33_10030 | -

Genes: tje:TJEJU_1408, xba:C7S18_00565, smur:BWP33_08135, smur:BWP33_04835, cste:H3L98_08195, dar:Daro_3329, vei:Veis_0353, lagg:B0E33_10030